Lactobacillus rhamnosus strain Lr138 (Tjmoutinho/Lactobacillus): Propanoate metabolism
Organism: Lacticaseibacillus rhamnosus
8 reactions and 12 genes.
The model file names no subsystems; reactions are grouped by the subsystem or pathway that their identifiers have in BiGG, VMH, KEGG or MetaCyc, so a group may be only a fragment of its pathway.

1. (S)-2-Methyl-3-oxopropanoyl-CoA:pyruvate carboxyltransferase (rxn00678_c), EC 2.1.3.1
   Pyruvate + D-methylmalonyl-CoA ⇌ Oxaloacetate + Propionyl-CoA  (cytosol)
   Genes: 47715_.SBML_DOT__peg_._2307

2. Malonyl-CoA:pyruvate carboxytransferase (rxn00258_c), EC 2.1.3.1
   Pyruvate + Malonyl-CoA ⇌ Acetyl-CoA + Oxaloacetate  (cytosol)
   Genes: 47715_.SBML_DOT__peg_._2307

3. propanoyl-CoA:formate C-propanoyltransferase (rxn04794_c), EC 2.3.1.-, 2.3.1.54
   CoA + 2-Oxobutyrate ⇌ Formate + Propionyl-CoA  (cytosol)
   Genes: 47715_.SBML_DOT__peg_._2124

4. propanoyl-CoA:phosphate propanoyltransferase (rxn00670_c), EC 2.3.1.-, 2.3.1.222, 2.3.1.8
   Phosphate + Propionyl-CoA ⇌ CoA + Propionyl phosphate  (cytosol)
   Genes: 47715_.SBML_DOT__peg_._1097

5. ATP:propanoate phosphotransferase (rxn00985_c), EC 2.7.2.1, 2.7.2.15
   ATP + Propionate ⇌ ADP + Propionyl phosphate  (cytosol)
   Genes: 47715_.SBML_DOT__peg_._2513 or 47715_.SBML_DOT__peg_._2720

6. 3-oxopropanoate:NADP+ oxidoreductase (CoA-malonylating) (rxn00532_c), EC 1.2.1.-, 1.2.1.18, 1.2.1.75
   NADP + CoA + 3-Oxopropanoate ⇌ NADPH + H+ + Malonyl-CoA  (cytosol)
   Genes: 47715_.SBML_DOT__peg_._21 or 47715_.SBML_DOT__peg_._492

7. (S)-Methylmalonyl-CoA hydrolase (rxn01995_c), EC 3.1.2.17
   H2O + D-methylmalonyl-CoA ⇌ CoA + H+ + Methylmalonate  (cytosol)
   Genes: 47715_.SBML_DOT__peg_._834

8. 2-Hydroxybutyrate:NAD+ oxidoreductase (rxn00741_c), EC 1.1.1.27
   NAD + 2-Hydroxybutyrate ⇌ NADH + H+ + 2-Oxobutyrate  (cytosol)
   Genes: 47715_.SBML_DOT__peg_._411 or 47715_.SBML_DOT__peg_._549 or 47715_.SBML_DOT__peg_._841 or 47715_.SBML_DOT__peg_._920